GFM_TBhypometabat9906_SEED_model (celawson87/reverseEcology): Transport
Organism: an organism or community that the file does not name
48 reactions and 33 genes.
The model file names no subsystems; reactions are grouped by the subsystem or pathway that their identifiers have in BiGG, VMH, KEGG or MetaCyc, so a group may be only a fragment of its pathway.

reaction | equation | compartment | EC | gene rule | PMID
rxn05536_c0: Dipeptide transport via ABC system (met-ala) | ATP [cytosol_0] + H2O [cytosol_0] + met-L-ala-L [extracellular_0] => H+ [cytosol_0] + Phosphate [cytosol_0] + ADP [cytosol_0] + met-L-ala-L [cytosol_0] | several | 3.A.1.5.- | kb|g.234916.CDS.721 | -
rxn05168_c0: L-Valine-ABC transport | ATP [cytosol_0] + H2O [cytosol_0] + L-Valine [extracellular_0] => H+ [cytosol_0] + Phosphate [cytosol_0] + ADP [cytosol_0] + L-Valine [cytosol_0] | several | 3.6.3.22 | kb|g.234916.CDS.168 or kb|g.234916.CDS.167 or kb|g.234916.CDS.169 | -
rxn05544_c0: Dipeptide transport via ABC system (ala-leu) | ATP [cytosol_0] + H2O [cytosol_0] + Ala-Leu [extracellular_0] => H+ [cytosol_0] + Phosphate [cytosol_0] + ADP [cytosol_0] + Ala-Leu [cytosol_0] | several | 3.6.3.23, 3.A.1.5.- | kb|g.234916.CDS.721 | -
rxn12848_c0: Gly-Cys ABC transporters | ATP [cytosol_0] + Gly-Cys [extracellular_0] + H2O [cytosol_0] => Gly-Cys [cytosol_0] + Phosphate [cytosol_0] + ADP [cytosol_0] | several | 3.A.1.5.- | kb|g.234916.CDS.721 | -
rxn10125_c0: NAD(P) transhydrogenase | 2 H+ [extracellular_0] + NADP [cytosol_0] + NADH [cytosol_0] <=> 2 H+ [cytosol_0] + NAD [cytosol_0] + NADPH [cytosol_0] | several | 1.6.1.1 | kb|g.234916.CDS.605 and (kb|g.234916.CDS.606 or kb|g.234916.CDS.607) | -
rxn05145_c0: Orthophosphate-ABC transport | ATP [cytosol_0] + H2O [cytosol_0] + Phosphate [extracellular_0] <=> H+ [cytosol_0] + 2 Phosphate [cytosol_0] + ADP [cytosol_0] | several | 3.6.3.27, 3.A.1.7.-, 7.3.2.1 | kb|g.234916.CDS.373 and kb|g.234916.CDS.375 and kb|g.234916.CDS.374 and kb|g.234916.CDS.376 | -
rxn10806_c0: cytochrome oxidase bd (menaquinol-8: 2 protons) | 2 H+ [cytosol_0] + 0.5 O2 [cytosol_0] + Menaquinol 8 [cytosol_0] => 2 H+ [extracellular_0] + H2O [cytosol_0] + Menaquinone 8 [cytosol_0] | several | - | kb|g.234916.CDS.776 or kb|g.234916.CDS.777 or kb|g.234916.CDS.670 | -
rxn12851_c0: Gly-Try ABC transporters | ATP [cytosol_0] + H2O [cytosol_0] + Gly-Tyr [extracellular_0] => Phosphate [cytosol_0] + ADP [cytosol_0] + Gly-Tyr [cytosol_0] | several | 3.A.1.5.- | kb|g.234916.CDS.721 | -
rxn05153_c0: Sulfate-ABC transport | ATP [cytosol_0] + Sulfate [extracellular_0] + H2O [cytosol_0] => H+ [cytosol_0] + Sulfate [cytosol_0] + Phosphate [cytosol_0] + ADP [cytosol_0] | several | 3.6.3.25 | kb|g.234916.CDS.511 and unknown genes and kb|g.234916.CDS.510 | -
rxn05651_c0: sulfate transport in via proton symport | H+ [extracellular_0] + Sulfate [extracellular_0] <=> H+ [cytosol_0] + Sulfate [cytosol_0] | several | 2.A.53.-.- | unknown gene | -
rxn10122_c0: NADH dehydrogenase (ubiquinone-8 & 3.5 protons) | 4.5 H+ [cytosol_0] + Ubiquinone-8 [cytosol_0] + NADH [cytosol_0] <=> 3.5 H+ [extracellular_0] + Ubiquinol-8 [cytosol_0] + NAD [cytosol_0] | several | 1.6.5.3 | kb|g.234916.CDS.407 and kb|g.234916.CDS.408 and kb|g.234916.CDS.406 and unknown genes and kb|g.234916.CDS.409 and unknown genes | -
rxn05175_c0: Spermidine-ABC transport | ATP [cytosol_0] + H2O [cytosol_0] + Spermidine [extracellular_0] => H+ [cytosol_0] + Phosphate [cytosol_0] + Spermidine [cytosol_0] + ADP [cytosol_0] | several | 3.6.3.31 | unknown gene and kb|g.234916.CDS.125 and unknown gene and kb|g.234916.CDS.50 and kb|g.234916.CDS.49 and unknown gene and kb|g.234916.CDS.126 | -
rxn05596_c0: potassium transport out via proton antiport | H+ [extracellular_0] + K+ [cytosol_0] <=> H+ [cytosol_0] + K+ [extracellular_0] | several | 2.A.37.-.- | kb|g.234916.CDS.199 or kb|g.234916.CDS.198 | -
rxn05539_c0: Dipeptide transport via ABC system (cgly) | ATP [cytosol_0] + H2O [cytosol_0] + Cys-Gly [extracellular_0] => H+ [cytosol_0] + Phosphate [cytosol_0] + ADP [cytosol_0] + Cys-Gly [cytosol_0] | several | 3.6.3.23, 3.A.1.5.- | kb|g.234916.CDS.721 | -
rxn05541_c0: Dipeptide transport via ABC system (ala-glu) | ATP [cytosol_0] + H2O [cytosol_0] + ala-L-glu-L [extracellular_0] => H+ [cytosol_0] + Phosphate [cytosol_0] + ADP [cytosol_0] + ala-L-glu-L [cytosol_0] | several | 3.A.1.5.- | kb|g.234916.CDS.721 | -
rxn05537_c0: Dipeptide transport via ABC system (gly-asp) | gly-asp-L [extracellular_0] + ATP [cytosol_0] + H2O [cytosol_0] => H+ [cytosol_0] + gly-asp-L [cytosol_0] + Phosphate [cytosol_0] + ADP [cytosol_0] | several | 3.6.3.23 | kb|g.234916.CDS.721 | -
rxn10113_c0: cytochrome oxidase bo3 (ubiquinol-8: 2.5 protons) | 2.5 H+ [cytosol_0] + Ubiquinol-8 [cytosol_0] + 0.5 O2 [cytosol_0] => 2.5 H+ [extracellular_0] + H2O [cytosol_0] + Ubiquinone-8 [cytosol_0] | several | - | unknown genes and kb|g.234916.CDS.670 and unknown genes or (kb|g.234916.CDS.776 and kb|g.234916.CDS.777) | -
rxn10043_c0: cytochrome-c oxidase (H+/e- = 2) | 6 H+ [cytosol_0] + 2 Cytochrome c2+ [cytosol_0] + 0.5 O2 [cytosol_0] <=> 4 H+ [extracellular_0] + H2O [cytosol_0] + 2 Cytochrome c3+ [cytosol_0] | several | 1.9.3.1 | unknown gene and kb|g.234916.CDS.244 and kb|g.234916.CDS.421 and unknown gene | -
rxn05543_c0: Dipeptide transport via ABC system (ala-his) | ATP [cytosol_0] + H2O [cytosol_0] + Ala-His [extracellular_0] => H+ [cytosol_0] + Phosphate [cytosol_0] + Ala-His [cytosol_0] + ADP [cytosol_0] | several | 3.6.3.23, 3.A.1.5.- | kb|g.234916.CDS.721 | -
rxn12849_c0: Gly-Leu ABC transporters | ATP [cytosol_0] + Gly-Leu [extracellular_0] + H2O [cytosol_0] => Gly-Leu [cytosol_0] + Phosphate [cytosol_0] + ADP [cytosol_0] | several | 3.A.1.5.- | kb|g.234916.CDS.721 | -
rxn05533_c0: Dipeptide transport via ABC system (ala-asp) | ATP [cytosol_0] + H2O [cytosol_0] + ala-L-asp-L [extracellular_0] => H+ [cytosol_0] + Phosphate [cytosol_0] + ADP [cytosol_0] + ala-L-asp-L [cytosol_0] | several | 3.6.3.23, 3.A.1.5.- | kb|g.234916.CDS.721 | -
rxn05312_c0: PIt6 | H+ [cytosol_0] + Phosphate [cytosol_0] => H+ [extracellular_0] + Phosphate [extracellular_0] | several | 2.A.20.-.- | kb|g.234916.CDS.540 | -
rxn05540_c0: Dipeptide transport via ABC system (ala-gln) | ATP [cytosol_0] + H2O [cytosol_0] + Ala-Gln [extracellular_0] => H+ [cytosol_0] + Phosphate [cytosol_0] + ADP [cytosol_0] + Ala-Gln [cytosol_0] | several | 3.6.3.23, 3.A.1.5.- | kb|g.234916.CDS.721 | -
rxn05179_c0: L-Isoleucine-ABC transport | ATP [cytosol_0] + H2O [cytosol_0] + L-Isoleucine [extracellular_0] => H+ [cytosol_0] + Phosphate [cytosol_0] + ADP [cytosol_0] + L-Isoleucine [cytosol_0] | several | 3.6.3.22 | kb|g.234916.CDS.168 or kb|g.234916.CDS.169 or kb|g.234916.CDS.167 | -
rxn05161_c0: L-Leucine-ABC transport | ATP [cytosol_0] + H2O [cytosol_0] + L-Leucine [extracellular_0] => H+ [cytosol_0] + Phosphate [cytosol_0] + ADP [cytosol_0] + L-Leucine [cytosol_0] | several | 3.6.3.22 | kb|g.234916.CDS.168 or kb|g.234916.CDS.169 or kb|g.234916.CDS.167 | -
rxn05555_c0: iron (II) transport via ABC system | ATP [cytosol_0] + H2O [cytosol_0] + Fe2+ [extracellular_0] => H+ [cytosol_0] + Phosphate [cytosol_0] + Fe2+ [cytosol_0] + ADP [cytosol_0] | several | - | unknown gene | -
rxn10473_c0: chlorideion transport out via diffusion | Cl- [extracellular_0] <=> Cl- [cytosol_0] | several | - | unknown gene | -
rxn05534_c0: Dipeptide transport via ABC system (gly-glu) | ATP [cytosol_0] + H2O [cytosol_0] + gly-glu-L [extracellular_0] => H+ [cytosol_0] + Phosphate [cytosol_0] + gly-glu-L [cytosol_0] + ADP [cytosol_0] | several | - | kb|g.234916.CDS.721 | -
rxn11268_c0: phosphate ABC transporter permease protein | H+ [cytosol_0] + PPi [cytosol_0] => H+ [extracellular_0] + PPi [extracellular_0] | several | - | kb|g.234916.CDS.540 | -
rxn05547_c0: Dipeptide transport via ABC system (gly-gln) | ATP [cytosol_0] + H2O [cytosol_0] + Gly-Gln [extracellular_0] => H+ [cytosol_0] + Phosphate [cytosol_0] + ADP [cytosol_0] + Gly-Gln [cytosol_0] | several | 3.6.3.23, 3.A.1.5.- | kb|g.234916.CDS.721 | -
rxn05546_c0: Dipeptide transport via ABC system (gly-asn) | gly-asn-L [extracellular_0] + ATP [cytosol_0] + H2O [cytosol_0] => H+ [cytosol_0] + gly-asn-L [cytosol_0] + Phosphate [cytosol_0] + ADP [cytosol_0] | several | 3.A.1.5.- | kb|g.234916.CDS.721 | -
rxn05527_c0: cytosine transport in via proton symport | Cytosine [extracellular_0] + H+ [extracellular_0] <=> Cytosine [cytosol_0] + H+ [cytosol_0] | several | - | kb|g.234916.CDS.545 or kb|g.234916.CDS.411 or kb|g.234916.CDS.438 | -
rxn05542_c0: Dipeptide transport via ABC system (ala-gly) | ATP [cytosol_0] + H2O [cytosol_0] + L-alanylglycine [extracellular_0] => H+ [cytosol_0] + Phosphate [cytosol_0] + L-alanylglycine [cytosol_0] + ADP [cytosol_0] | several | 3.6.3.23, 3.A.1.5.- | kb|g.234916.CDS.721 | -
rxn09657_c0: Thiamine transport in via proton symport | H+ [extracellular_0] + Thiamin [extracellular_0] <=> H+ [cytosol_0] + Thiamin [cytosol_0] | several | - | kb|g.234916.CDS.545 or kb|g.234916.CDS.411 or kb|g.234916.CDS.438 | -
rxn05535_c0: Dipeptide transport via ABC system (gly-met) | ATP [cytosol_0] + Gly-Met [extracellular_0] + H2O [cytosol_0] => H+ [cytosol_0] + Gly-Met [cytosol_0] + Phosphate [cytosol_0] + ADP [cytosol_0] | several | 3.6.3.23, 3.A.1.5.- | kb|g.234916.CDS.721 | -
rxn05197_c0: Uracil ion-coupled transport | Uracil [extracellular_0] + H+ [extracellular_0] <=> Uracil [cytosol_0] + H+ [cytosol_0] | several | 2.A.40.-.- | kb|g.234916.CDS.545 or kb|g.234916.CDS.411 or kb|g.234916.CDS.438 | -
rxn12850_c0: Gly-Phe ABC transporters | Gly-Phe [extracellular_0] + ATP [cytosol_0] + H2O [cytosol_0] => Gly-Phe [cytosol_0] + Phosphate [cytosol_0] + ADP [cytosol_0] | several | 3.A.1.5.- | kb|g.234916.CDS.721 | -
rxn05667_c0: Urea transport via facilitate diffusion | Urea [extracellular_0] <=> Urea [cytosol_0] | several | - | unknown gene | -
rxn05163_c0: Putrescine-ABC transport | Putrescine [extracellular_0] + ATP [cytosol_0] + H2O [cytosol_0] => H+ [cytosol_0] + Putrescine [cytosol_0] + Phosphate [cytosol_0] + ADP [cytosol_0] | several | 3.6.3.31 | unknown gene and kb|g.234916.CDS.125 and unknown gene and kb|g.234916.CDS.50 and kb|g.234916.CDS.49 and unknown gene and kb|g.234916.CDS.126 | -
rxn05545_c0: Dipeptide transport via ABC system (ala-thr) | ATP [cytosol_0] + H2O [cytosol_0] + ala-L-Thr-L [extracellular_0] => H+ [cytosol_0] + Phosphate [cytosol_0] + ala-L-Thr-L [cytosol_0] + ADP [cytosol_0] | several | 3.A.1.5.- | kb|g.234916.CDS.721 | -
rxn05538_c0: Dipeptide transport via ABC system (gly-pro-L) | ATP [cytosol_0] + gly-pro-L [extracellular_0] + H2O [cytosol_0] => H+ [cytosol_0] + gly-pro-L [cytosol_0] + Phosphate [cytosol_0] + ADP [cytosol_0] | several | 3.A.1.5.- | kb|g.234916.CDS.721 | -
rxn05682_c0: allantoin transport in via proton symport | Allantoin [extracellular_0] + H+ [extracellular_0] <=> Allantoin [cytosol_0] + H+ [cytosol_0] | several | - | kb|g.234916.CDS.545 or kb|g.234916.CDS.411 or kb|g.234916.CDS.438 | -
rxn10118_c0: hydrogenase (ubiquinone-8: 2 protons) | 2 H+ [cytosol_0] + Ubiquinone-8 [cytosol_0] + H2 [cytosol_0] => 2 H+ [extracellular_0] + Ubiquinol-8 [cytosol_0] | several | 1.18.99.1 | kb|g.234916.CDS.776 and unknown genes and kb|g.234916.CDS.142 and unknown genes | -
rxn10571_c0: magnesium transport via ABC system | ATP [cytosol_0] + H2O [cytosol_0] + Mg [extracellular_0] => H+ [cytosol_0] + Phosphate [cytosol_0] + ADP [cytosol_0] + Mg [cytosol_0] | several | 3.6.3.2, 7.2.2.m | unknown gene | -
rxn05195_c0: Fe3+-ABC transport | fe3 [extracellular_0] + ATP [cytosol_0] + H2O [cytosol_0] => fe3 [cytosol_0] + H+ [cytosol_0] + Phosphate [cytosol_0] + ADP [cytosol_0] | several | 3.6.3.30, 7.2.2.e | unknown gene | -
rxn05319_c0: H2Ot5 | H2O [cytosol_0] => H2O [extracellular_0] | several | - | unknown gene | -
rxn05467_c0: CO2 transport via diffusion | CO2 [extracellular_0] <=> CO2 [cytosol_0] | several | - | unknown gene | -
rxn05468_c0: O2 transport via diffusion | O2 [extracellular_0] <=> O2 [cytosol_0] | several | - | unknown gene | -